Terpenoid backbone biosynthesis in Lactobacillus delbrueckii subsp. bulgaricus (strain ATCC 11842 / DSM 20081)
Subsystem of Path2Models BMID000000142033, a genome-scale metabolic model of Lactobacillus delbrueckii subsp. bulgaricus (strain ATCC 11842 / DSM 20081). It holds 12 reactions and 9 genes.
The model assigns no subsystems; reactions are grouped by the KEGG pathway of their KEGG reaction, so a group may be only a fragment of its pathway. Arrows are two-way because the pipeline did not curate directions.

reaction | equation | compartment | EC | gene rule | PMID
acetyl-CoA:acetoacetyl-CoA C-acetyltransferase (thioester-hydrolysing, carboxymethyl-forming) | H(+) + CoA + (3S)-3-hydroxy-3-methylglutaryl-CoA(5-) <-> acetoacetyl-CoA(4-) + H2O + acetyl-CoA(4-) | intracellular | 2.3.3.10, 4.1.3.5 | Ldb0881 | -
Acetyl-CoA:acetyl-CoA C-acetyltransferase | CoA + acetoacetyl-CoA(4-) <-> 2 acetyl-CoA(4-) | intracellular | 2.3.1.16, 2.3.1.9 | Ldb0879 | -
(R)-Mevalonate:NAD+ oxidoreductase (CoA-acetylating) | 2 H(+) + 2 NADH(2-) + (3S)-3-hydroxy-3-methylglutaryl-CoA(5-) <-> CoA + (R)-mevalonate + 2 NAD(+) | intracellular | 1.1.1.88 | Ldb0880 | -
ATP:(R)-mevalonate 5-phosphotransferase | H(+) + (R)-5-phosphonatomevalonate(3-) + ADP <-> ATP + (R)-mevalonate | intracellular | 2.7.1.36 | Ldb0999 | -
(R)-Mevalonate:NADP+ oxidoreductase (CoA acylating) | 2 H(+) + (3S)-3-hydroxy-3-methylglutaryl-CoA(5-) + 2 NADPH <-> CoA + (R)-mevalonate + 2 NADP(+) | intracellular | 1.1.1.34 | Ldb0880 | -
Isopentenyl-diphosphate delta3-delta2-isomerase | Dimethylallyl diphosphate <-> Isopentenyl diphosphate | intracellular | 5.3.3.2 | Ldb0996 | -
ATP:(R)-5-diphosphomevalonate carboxy-lyase (adding ATP; isopentenyl-diphosphate-forming) | H(+) + CO(2) + ADP + Isopentenyl diphosphate + phosphate <-> ATP + (R)-Mevalonate-5-diphosphate | intracellular | 4.1.1.33 | Ldb0998 | -
ATP:(R)-5-phosphomevalonate phosphotransferase | (R)-Mevalonate-5-diphosphate + ADP <-> H(+) + ATP + (R)-5-phosphonatomevalonate(3-) | intracellular | 2.7.4.2 | Ldb0997 | -
GPPSYN-RXN | Dimethylallyl diphosphate + Isopentenyl diphosphate <-> Geranyl diphosphate + diphosphate(3-) | intracellular | 2.5.1.1, 2.5.1.10, 2.5.1.29 | Ldb1422 | -
Geranyl-diphosphate:isopentenyl-diphosphate geranyltrans-transferase | Geranyl diphosphate + Isopentenyl diphosphate <-> diphosphate(3-) + Farnesyl diphosphate | intracellular | 2.5.1.1, 2.5.1.10, 2.5.1.29 | Ldb1422 | -
(2E,6E)-farnesyl-diphosphate:isopentenyl-diphosphate cistransferase (adding 8 isopentenyl units) | Farnesyl diphosphate + 8 Isopentenyl diphosphate <-> 8 diphosphate(3-) + Undecaprenyl diphosphate | intracellular | 2.5.1.31 | Ldb1341 | -
trans,trans-Farnesyl-diphosphate:isopentenyl-diphosphate farnesyltranstransferase | Farnesyl diphosphate + Isopentenyl diphosphate <-> diphosphate(3-) + Geranylgeranyl diphosphate | intracellular | 2.5.1.29 | Ldb1422 | -